BPE_RA5 (Devlin-Moyer/macaw): Carbon fixation in photosynthetic organisms
Organism: an organism or community that the file does not name
3 reactions and 3 genes.

- D-Fructose 6-phosphate + D-Glyceraldehyde 3-phosphate ⇌ D-Xylulose 5-phosphate + D-Erythrose 4-phosphate in the system. D-Fructose 6-phosphate:D-glyceraldehyde-3-phosphate glycolaldehyde transferase (EC 2.2.1.1), encoded by BP0999.
- Sedoheptulose 1,7-bisphosphate ⇌ Glycerone phosphate + D-Erythrose 4-phosphate in the system. sedoheptulose 1,7-bisphosphate D-glyceraldehyde-3-phosphate-lyase (EC 4.1.2.13), encoded by BP1519.
- H2O + Sedoheptulose 1,7-bisphosphate ⇌ Orthophosphate + Sedoheptulose 7-phosphate in the system. Sedoheptulose 1,7-bisphosphate 1-phosphohydrolase (EC 3.1.3.11, 3.1.3.37), encoded by BP0868.